Indole alkaloid biosynthesis in Toxoplasma gondii ME49
Subsystem of model_Tgondii_sampler (BioSystemsUM/merlinv4_paper), a genome-scale metabolic model of Toxoplasma gondii ME49. It holds 8 reactions and 1 gene.

reaction | equation | compartment | EC | gene rule | PMID
Strictosidine aglycone <=> Dialdehyde | Strictosidine aglycone ⇌ Dialdehyde | inside | - | - | -
Dialdehyde + H+ <=> 4,21-Dehydrocorynantheine aldehyde + H2O | H+ + Dialdehyde ⇌ H2O + 4,21-Dehydrocorynantheine aldehyde | inside | - | - | -
4,21-Dehydrocorynantheine aldehyde <=> 4,21-Dehydrogeissoschizine | 4,21-Dehydrocorynantheine aldehyde ⇌ 4,21-Dehydrogeissoschizine | inside | - | - | -
4,21-Dehydrogeissoschizine <=> Cathenamine | 4,21-Dehydrogeissoschizine ⇌ Cathenamine | inside | - | - | -
Chanoclavine-I aldehyde + H+ <=> 6,8-Dimethyl-6,7,8,9-tetradehydroergoline + H2O | H+ + Chanoclavine-I aldehyde ⇌ H2O + 6,8-Dimethyl-6,7,8,9-tetradehydroergoline | inside | - | - | -
Dihydrochanoclavine-I aldehyde + H+ <=> 6,8-Dimethyl-6,7-didehydroergoline + H2O | H+ + Dihydrochanoclavine-I aldehyde ⇌ H2O + 6,8-Dimethyl-6,7-didehydroergoline | inside | - | - | -
16-Epivellosimine <=> Vellosimine | 16-Epivellosimine ⇌ Vellosimine | inside | - | - | -
3-alpha(S)-Strictosidine + H2O <=> Tryptamine + Secologanin | H2O + 3-alpha(S)-Strictosidine ⇌ Tryptamine + Secologanin | inside | 4.3.3.2 | TGME49_289580 | -